A KEGG organism pathway
Organism: Microbacterium sp. CGR1 (Prokaryotes > Bacteria > Actinomycetota > Microbacterium)
Derived from the reference map by orthology, which does not show that the pathway is active here.

## Reaction sequence 1
1) Ammonia => L-Glutamine. ATP + L-Glutamate + Ammonia <=> ADP + Orthophosphate + L-Glutamine (R00253, EC 6.3.1.2). Catalysed by glutamine synthetase: AKG07_04510, AKG07_04540, AKG07_10440.
2) L-Glutamine => Carbamoyl phosphate. 2 ATP + L-Glutamine + HCO3- + H2O <=> 2 ADP + Orthophosphate + L-Glutamate + Carbamoyl phosphate (R00575, EC 6.3.5.5). Catalysed by carbamoyl-phosphate synthase large subunit: carB (AKG07_04015), AKG07_17020; carbamoyl-phosphate synthase small subunit: AKG07_04020.
3) Carbamoyl phosphate => L-Citrulline. Carbamoyl phosphate + L-Ornithine <=> Orthophosphate + L-Citrulline (R01398, EC 2.1.3.3). Catalysed by ornithine carbamoyltransferase: AKG07_06520.
4) L-Citrulline => N-(L-Arginino)succinate. ATP + L-Citrulline + L-Aspartate <=> AMP + Diphosphate + N-(L-Arginino)succinate (R01954, EC 6.3.4.5). Catalysed by argininosuccinate synthase: AKG07_13120.
5) N-(L-Arginino)succinate => L-Arginine. N-(L-Arginino)succinate <=> Fumarate + L-Arginine (R01086, EC 4.3.2.1). Catalysed by argininosuccinate lyase: AKG07_06515.
6) L-Arginine => CO2 + Ammonia. L-Arginine + 2 H2O <=> L-Ornithine + CO2 + 2 Ammonia (R13308, EC 3.5.3.27). Catalysed by arginine dihydrolase: AKG07_10520.

## Reaction sequence 2
1) L-Glutamate => N-Acetyl-L-glutamate. Acetyl-CoA + L-Glutamate <=> CoA + N-Acetyl-L-glutamate (R00259, EC 2.3.1.1). Catalysed by amino-acid N-acetyltransferase: AKG07_10040; glutamate N-acetyltransferase / amino-acid N-acetyltransferase: AKG07_06535.
2) N-Acetyl-L-glutamate => N-Acetyl-L-glutamate 5-phosphate. ATP + N-Acetyl-L-glutamate <=> ADP + N-Acetyl-L-glutamate 5-phosphate (R02649, EC 2.7.2.8). Catalysed by acetylglutamate kinase: AKG07_06530.
3) N-Acetyl-L-glutamate 5-phosphate => N-Acetyl-L-glutamate 5-semialdehyde. N-Acetyl-L-glutamate 5-semialdehyde + Orthophosphate + NADP+ <=> N-Acetyl-L-glutamate 5-phosphate + NADPH + H+ (R03443, EC 1.2.1.38). Catalysed by N-acetyl-gamma-glutamyl-phosphate reductase: AKG07_06540.
4) N-Acetyl-L-glutamate 5-semialdehyde => N-Acetylornithine. N-Acetylornithine + 2-Oxoglutarate <=> N-Acetyl-L-glutamate 5-semialdehyde + L-Glutamate (R02283, EC 2.6.1.11). Catalysed by acetylornithine/N-succinyldiaminopimelate aminotransferase: AKG07_06525.
5) N-Acetylornithine <=> L-Ornithine. N-Acetylornithine + L-Glutamate <=> L-Ornithine + N-Acetyl-L-glutamate (R02282, EC 2.3.1.35). Catalysed by glutamate N-acetyltransferase / amino-acid N-acetyltransferase: AKG07_06535.

## Further reactions
* L-Arginine => L-Ornithine + Urea. L-Arginine + H2O <=> L-Ornithine + Urea (R00551, EC 3.5.3.1). Catalysed by arginase: AKG07_01850.
* L-Glutamate <=> Ammonia. L-Glutamate + NADP+ + H2O <=> 2-Oxoglutarate + Ammonia + NADPH + H+ (R00248, EC 1.4.1.4). Catalysed by glutamate dehydrogenase (NADP+): AKG07_00595.
* L-Glutamine => Ammonia. L-Glutamine + H2O <=> L-Glutamate + Ammonia (R00256, EC 3.5.1.2, 6.3.5.5). Catalysed by glutaminase: AKG07_01065; carbamoyl-phosphate synthase large subunit: carB, AKG07_17020; carbamoyl-phosphate synthase small subunit: AKG07_04020; phosphoribosylformylglycinamidine synthase subunit PurQ / glutaminase: AKG07_14865.
* 2-Oxoglutarate => L-Glutamate. L-Alanine + 2-Oxoglutarate <=> Pyruvate + L-Glutamate (R00258, EC 2.6.1.2). Catalysed by alanine-synthesizing transaminase: AKG07_01640.
* 2-Oxoglutarate => L-Glutamate. L-Aspartate + 2-Oxoglutarate <=> Oxaloacetate + L-Glutamate (R00355, EC 2.6.1.1). Catalysed by aspartate aminotransferase: AKG07_08430.

The pathway described above: Arginine biosynthesis - Microbacterium sp. CGR1
KEGG pathway mim00220
Class: Metabolism > Amino acid metabolism

## Modules complete in this genome
* Ornithine biosynthesis, glutamate => ornithine (M00028)
* Arginine biosynthesis, ornithine => arginine (M00844)
* Ornithine-ammonia cycle (M00978)
